Pathway: O-Antigen repeat unit biosynthesis - Serratia sp. JSRIV001
KEGG pathway serv00542
Organism: Serratia sp. JSRIV001 (Prokaryotes > Bacteria > Enterobacteria > Serratia)
Projected from a reference pathway through KEGG orthologs, so not all of it need apply to this organism.
Only part of this genome's gene assignments is listed here.
Class: Metabolism > Glycan biosynthesis and metabolism

Genes
* wecA (KGP17_00795): UDP-GlcNAc:undecaprenyl-phosphate/decaprenyl-phosphate GlcNAc-1-phosphate transferase [K02851; EC 2.7.8.33, 2.7.8.35]
